One subsystem of AGORA2 Blautia gnavus ERR171257, a genome-scale metabolic model of Blautia gnavus ERR171257, version 2.01: 10 reactions and 7 genes.

- apoprotein + Coenzyme A => acyl carrier protein + proton + adenosine 3,5-bismonophosphate(4-) in the cytosol. acyl-carrier protein synthase (EC 2.7.8.7), no gene assigned.
- 3-methyl-2-oxobutanoate + Water + 5,10-Methylenetetrahydrofolate => 2-Dehydropantoate + 5,6,7,8-Tetrahydrofolate in the cytosol. 3-methyl-2-oxobutanoate hydroxymethyltransferase (EC 2.1.2.11), encoded by ERR171257.contigs.RAST.CDS.1182.
- 2-Dehydropantoate + proton + Nicotinamide adenine dinucleotide phosphate - reduced <=> Nicotinamide adenine dinucleotide phosphate + (R)-Pantoate in the cytosol. 2 dehydropantoate 2 reductase (EC 1.1.1.169), encoded by ERR171257.contigs.RAST.CDS.2893.
- beta-alanine + ATP + (R)-Pantoate => AMP + proton + (R)-Pantothenate + Diphosphate in the cytosol. pantothenate synthase (EC 6.3.2.1), encoded by ERR171257.contigs.RAST.CDS.1181.
- ATP + (R)-Pantothenate => D-4-Phosphopantothenate + ADP + proton in the cytosol. Pantothenate Kinase (EC 2.7.1.33), encoded by ERR171257.contigs.RAST.CDS.1366.
- D-4-Phosphopantothenate + ATP + L-cysteine => N-((R)-4-Phosphopantothenoyl)-L-cysteine + AMP + proton + Diphosphate in the cytosol. Phosphopantothenate-Cysteine Ligase (EC 6.3.2.-, 6.3.2.5), encoded by ERR171257.contigs.RAST.CDS.1368.
- N-((R)-4-Phosphopantothenoyl)-L-cysteine + proton => Carbon dioxide + Pantetheine 4-phosphate in the cytosol. Phosphopantothenoylcysteine Decarboxylase (EC 4.1.1.36), encoded by ERR171257.contigs.RAST.CDS.1368 and ERR171257.contigs.RAST.CDS.1368.
- ATP + proton + Pantetheine 4-phosphate => Dephospho-CoA + Diphosphate in the cytosol. Phosphopantetheine Adenylyltransferase (Ec 2.7.7.3), encoded by ERR171257.contigs.RAST.CDS.1643.
- ATP + Dephospho-CoA => ADP + Coenzyme A + proton in the cytosol. Dephospho Coenzyme A Kinase (EC 2.7.1.24), encoded by ERR171257.contigs.RAST.CDS.2650.
- D-4-Phosphopantothenate + CTP + L-cysteine => N-((R)-4-Phosphopantothenoyl)-L-cysteine + CMP + proton + Diphosphate in the cytosol. (R)-4-Phosphopantothenate:L-Cysteine Ligase Ec:6.3.2.5, encoded by ERR171257.contigs.RAST.CDS.1368.

Subsystem: CoA synthesis